One subsystem of AGORA2 Streptococcus pneumoniae BS457, a genome-scale metabolic model of Streptococcus pneumoniae BS457, version 2.01: 9 reactions and 9 genes.

- L-alanine + H2O + NAD+ → H+ + NADH + Ammonium + Pyruvate in the cytosol. L-alanine dehydrogenase (EC 1.4.1.1), encoded by 512768.4.1817.peg or 512768.4.1818.peg.
- L-alanine ⇌ D-alanine in the cytosol. Alanine Racemase (EC 5.1.1.1), encoded by 512768.4.1418.peg.
- 2 D-alanine + ATP → ADP + D-Alanyl-D-alanine + H+ + phosphate in the cytosol. D-alanine--D-alanine ligase (EC 6.3.2.4), no gene assigned.
- N(omega)-(L-Arginino)succinate ⇌ L-arginine + Fumarate in the cytosol. Argininosuccinate Lyase (EC 4.3.2.1), encoded by 512768.4.1291_25.peg.
- L-aspartate + ATP + L-citrulline → AMP + N(omega)-(L-Arginino)succinate + H+ + Diphosphate in the cytosol. Argininosuccinate Synthase (EC 6.3.4.5), encoded by 512768.4.2211_23.peg.
- L-aspartate + ATP + L-glutamine + H2O → AMP + L-asparagine + L-glutamate + H+ + Diphosphate in the cytosol. Asparagine Synthase (Glutamine-Hydrolysing) (EC 6.3.5.4), encoded by 512768.4.27_11.peg.
- L-asparagine + H2O → L-aspartate + Ammonium in the cytosol. L-Asparagine Amidohydrolase / Cyanoamino Acid Metabolism / Nitrogen Metabolism Ec:3.5.1.1 Ec:3.5.1.38, encoded by 512768.4.571_15.peg.
- L-aspartate + ATP + Ammonium → AMP + L-asparagine + H+ + Diphosphate in the cytosol. asparagine synthetase (EC 6.3.1.1), encoded by 512768.4.599.peg.
- 2-Oxoglutarate + L-aspartate ⇌ L-glutamate + Oxaloacetate in the cytosol. Aspartate Transaminase (EC 2.6.1.1), encoded by 512768.4.1009.peg.

Subsystem: Alanine and aspartate metabolism